One subsystem of ecModel (SysBioChalmers/EnzymeConstrained_humanModels), a genome-scale metabolic model of Homo sapiens: 47 reactions and 5 genes.

- acetyl-[ACP] + malonyl-[ACP] -> pmet_HMR_2152 in the cytosol. (arm), encoded by OXSM or FASN.
- pmet_HMR_2152 [cytosol] + 5.0413e-07 prot_Q9NWU1 [extracellular] -> [ACP] [cytosol] + acetoacetyl-[ACP] [cytosol] + CO2 [cytosol]. (No1), encoded by OXSM.
- acetoacetyl-[ACP] [cytosol] + H+ [cytosol] + NADPH [cytosol] + 8.0585e-07 prot_P49327 [extracellular] -> (R)-3-hydroxybutanoyl-[ACP] [cytosol] + NADP+ [cytosol]. (No1), encoded by FASN.
- (R)-3-hydroxybutanoyl-[ACP] [cytosol] + 6.6138e-11 prot_P49327 [extracellular] -> but-2-enoyl-[ACP] [cytosol] + H2O [cytosol]. (No1), encoded by FASN.
- but-2-enoyl-[ACP] + H+ + NADPH -> pmet_HMR_2155 in the cytosol. (arm), encoded by PECR or MECR or FASN.
- 8.7627e-05 prot_Q9BY49 [extracellular] + pmet_HMR_2155 [cytosol] -> butyryl-[ACP] [cytosol] + NADP+ [cytosol]. (No1), encoded by PECR.
- butyryl-[ACP] + malonyl-[ACP] -> pmet_HMR_2156 in the cytosol. (arm), encoded by OXSM or FASN.
- 5.0413e-07 prot_Q9NWU1 [extracellular] + pmet_HMR_2156 [cytosol] -> [ACP] [cytosol] + 3-oxohexanoyl-[ACP] [cytosol] + CO2 [cytosol]. (No1), encoded by OXSM.
- 3-oxohexanoyl-[ACP] [cytosol] + H+ [cytosol] + NADPH [cytosol] + 8.0585e-07 prot_P49327 [extracellular] -> D-3-hydroxyhexanoyl-[ACP] [cytosol] + NADP+ [cytosol]. (No1), encoded by FASN.
- D-3-hydroxyhexanoyl-[ACP] [cytosol] + 6.6138e-11 prot_P49327 [extracellular] -> (2E)-hexenoyl-[ACP] [cytosol] + H2O [cytosol]. (No1), encoded by FASN.
- (2E)-hexenoyl-[ACP] [cytosol] + H+ [cytosol] + NADPH [cytosol] + 8.0585e-07 prot_P49327 [extracellular] -> hexanoyl-[ACP] [cytosol] + NADP+ [cytosol]. (No1), encoded by FASN.
- hexanoyl-[ACP] + malonyl-[ACP] -> pmet_HMR_2160 in the cytosol. (arm), encoded by OXSM or FASN.
- 5.0413e-07 prot_Q9NWU1 [extracellular] + pmet_HMR_2160 [cytosol] -> [ACP] [cytosol] + 3-oxooctanoyl-[ACP] [cytosol] + CO2 [cytosol]. (No1), encoded by OXSM.
- 3-oxooctanoyl-[ACP] [cytosol] + H+ [cytosol] + NADPH [cytosol] + 8.0585e-07 prot_P49327 [extracellular] -> (R)-3-hydroxyoctanoyl-[ACP] [cytosol] + NADP+ [cytosol]. (No1), encoded by FASN.
- (R)-3-hydroxyoctanoyl-[ACP] [cytosol] + 6.6138e-11 prot_P49327 [extracellular] -> (2E)-octenoyl-[ACP] [cytosol] + H2O [cytosol]. (No1), encoded by FASN.
- (2E)-octenoyl-[ACP] [cytosol] + H+ [cytosol] + NADPH [cytosol] + 8.0585e-07 prot_P49327 [extracellular] -> NADP+ [cytosol] + octanoyl-[ACP] [cytosol]. (No1), encoded by FASN.
- malonyl-[ACP] + octanoyl-[ACP] -> pmet_HMR_2164 in the cytosol. (arm), encoded by OXSM or FASN.
- 5.0413e-07 prot_Q9NWU1 [extracellular] + pmet_HMR_2164 [cytosol] -> [ACP] [cytosol] + 3-oxodecanoyl-[ACP] [cytosol] + CO2 [cytosol]. (No1), encoded by OXSM.
- 3-oxodecanoyl-[ACP] [cytosol] + H+ [cytosol] + NADPH [cytosol] + 8.0585e-07 prot_P49327 [extracellular] -> (R)-3-hydroxydecanoyl-[ACP] [cytosol] + NADP+ [cytosol]. (No1), encoded by FASN.
- (R)-3-hydroxydecanoyl-[ACP] [cytosol] + 6.6138e-11 prot_P49327 [extracellular] -> (2E)-decenoyl-[ACP] [cytosol] + H2O [cytosol]. (No1), encoded by FASN.
- (2E)-decenoyl-[ACP] [cytosol] + H+ [cytosol] + NADPH [cytosol] + 8.0585e-07 prot_P49327 [extracellular] -> decanoyl-[ACP] [cytosol] + NADP+ [cytosol]. (No1), encoded by FASN.
- decanoyl-[ACP] + malonyl-[ACP] -> pmet_HMR_2168 in the cytosol. (arm), encoded by OXSM or FASN.
- 5.0413e-07 prot_Q9NWU1 [extracellular] + pmet_HMR_2168 [cytosol] -> [ACP] [cytosol] + 3-oxododecanoyl-[ACP] [cytosol] + CO2 [cytosol]. (No1), encoded by OXSM.
- 3-oxododecanoyl-[ACP] [cytosol] + H+ [cytosol] + NADPH [cytosol] + 8.0585e-07 prot_P49327 [extracellular] -> D-3-hydroxydodecanoyl-[ACP] [cytosol] + NADP+ [cytosol]. (No1), encoded by FASN.
- D-3-hydroxydodecanoyl-[ACP] [cytosol] + 6.6138e-11 prot_P49327 [extracellular] -> (2E)-dodecenoyl-[ACP] [cytosol] + H2O [cytosol]. (No1), encoded by FASN.
- (2E)-dodecenoyl-[ACP] [cytosol] + H+ [cytosol] + NADPH [cytosol] + 8.0585e-07 prot_P49327 [extracellular] -> dodecanoyl-[ACP] [cytosol] + NADP+ [cytosol]. (No1), encoded by FASN.
- dodecanoyl-[ACP] + malonyl-[ACP] -> pmet_HMR_2173 in the cytosol. (arm), encoded by OXSM or FASN.
- 5.0413e-07 prot_Q9NWU1 [extracellular] + pmet_HMR_2173 [cytosol] -> [ACP] [cytosol] + 3-oxotetradecanoyl-[ACP] [cytosol] + CO2 [cytosol]. (No1), encoded by OXSM.
- 3-oxotetradecanoyl-[ACP] [cytosol] + H+ [cytosol] + NADPH [cytosol] + 8.0585e-07 prot_P49327 [extracellular] -> HMA [cytosol] + NADP+ [cytosol]. (No1), encoded by FASN.
- HMA [cytosol] + 6.6138e-11 prot_P49327 [extracellular] -> (2E)-tetradecenoyl-[ACP] [cytosol] + H2O [cytosol]. (No1), encoded by FASN.
- (2E)-tetradecenoyl-[ACP] [cytosol] + H+ [cytosol] + NADPH [cytosol] + 8.0585e-07 prot_P49327 [extracellular] -> NADP+ [cytosol] + tetradecanoyl-[ACP] [cytosol]. (No1), encoded by FASN.
- malonyl-[ACP] + tetradecanoyl-[ACP] -> pmet_HMR_2178 in the cytosol. (arm), encoded by OXSM or FASN.
- 5.0413e-07 prot_Q9NWU1 [extracellular] + pmet_HMR_2178 [cytosol] -> [ACP] [cytosol] + 3-oxohexadecanoyl-[ACP] [cytosol] + CO2 [cytosol]. (No1), encoded by OXSM.
- 3-oxohexadecanoyl-[ACP] [cytosol] + H+ [cytosol] + NADPH [cytosol] + 8.0585e-07 prot_P49327 [extracellular] -> (R)-3-hydroxypalmitoyl-[ACP] [cytosol] + NADP+ [cytosol]. (No1), encoded by FASN.
- (R)-3-hydroxypalmitoyl-[ACP] [cytosol] + 6.6138e-11 prot_P49327 [extracellular] -> (2E)-hexadecenoyl-[ACP] [cytosol] + H2O [cytosol]. (No1), encoded by FASN.
- (2E)-hexadecenoyl-[ACP] [cytosol] + H+ [cytosol] + NADPH [cytosol] + 8.0585e-07 prot_P49327 [extracellular] -> hexadecanoyl-[ACP] [cytosol] + NADP+ [cytosol]. (No1), encoded by FASN.
- 6.6138e-11 prot_P49327 [extracellular] + pmet_HMR_2178 [cytosol] -> [ACP] [cytosol] + 3-oxohexadecanoyl-[ACP] [cytosol] + CO2 [cytosol]. (No2), encoded by FASN.
- 6.6138e-11 prot_P49327 [extracellular] + pmet_HMR_2173 [cytosol] -> [ACP] [cytosol] + 3-oxotetradecanoyl-[ACP] [cytosol] + CO2 [cytosol]. (No2), encoded by FASN.
- 6.6138e-11 prot_P49327 [extracellular] + pmet_HMR_2168 [cytosol] -> [ACP] [cytosol] + 3-oxododecanoyl-[ACP] [cytosol] + CO2 [cytosol]. (No2), encoded by FASN.
- 6.6138e-11 prot_P49327 [extracellular] + pmet_HMR_2164 [cytosol] -> [ACP] [cytosol] + 3-oxodecanoyl-[ACP] [cytosol] + CO2 [cytosol]. (No2), encoded by FASN.
- 6.6138e-11 prot_P49327 [extracellular] + pmet_HMR_2160 [cytosol] -> [ACP] [cytosol] + 3-oxooctanoyl-[ACP] [cytosol] + CO2 [cytosol]. (No2), encoded by FASN.
- 6.6138e-11 prot_P49327 [extracellular] + pmet_HMR_2156 [cytosol] -> [ACP] [cytosol] + 3-oxohexanoyl-[ACP] [cytosol] + CO2 [cytosol]. (No2), encoded by FASN.
- 0.0016244 prot_Q9BV79 [extracellular] + pmet_HMR_2155 [cytosol] -> butyryl-[ACP] [cytosol] + NADP+ [cytosol]. (No2), encoded by MECR.
- 8.0585e-07 prot_P49327 [extracellular] + pmet_HMR_2155 [cytosol] -> butyryl-[ACP] [cytosol] + NADP+ [cytosol]. (No3), encoded by FASN.
- pmet_HMR_2152 [cytosol] + 6.6138e-11 prot_P49327 [extracellular] -> [ACP] [cytosol] + acetoacetyl-[ACP] [cytosol] + CO2 [cytosol]. (No2), encoded by FASN.
- acetyl-CoA [cytosol] + ATP [cytosol] + HCO3- [cytosol] + 2.354e-05 prot_O00763 [extracellular] -> ADP [cytosol] + H+ [cytosol] + malonyl-CoA [cytosol] + Pi [cytosol]. (No1), encoded by ACACB.
- acetyl-CoA [mitochondria] + ATP [mitochondria] + HCO3- [mitochondria] + 2.354e-05 prot_O00763 [extracellular] -> ADP [mitochondria] + H+ [mitochondria] + malonyl-CoA [mitochondria] + Pi [mitochondria]. (No1), encoded by ACACB.

Genes: OXSM, FASN, PECR, MECR, ACACB

Subsystem: Fatty acid biosynthesis (even-chain)